One subsystem of AGORA2 Enterobacter cloacae subsp dissolvens SDM, a genome-scale metabolic model of Enterobacter cloacae subsp dissolvens SDM, version 2.01: 3 reactions and 6 genes.

reaction | equation | compartment | EC | gene rule | PMID
Acetyl-CoA:cortisol O-acetyltransferase | Acetyl-CoA + cortisol <=> CoA + Hydrocortisone acetate | cytosol | - | WP_014830172.1 | -
3alpha,7alpha,24-trihydroxy-5beta-cholestanoyl-CoA oxidoreductase (NAD) | 25(S)-trihydroxycoprostanoyl-CoA + NAD+ <=> 3a,7a-Dihydroxy-5b-24-oxocholestanoyl-CoA + H+ + NADH | cytosol | - | WP_071530968.1 or A3UG_RS22275 or A3UG_RS16490 | -
cholesterol ester acylhydrolase | H2O + cholesterol ester <=> R total 2 position + cholesterol + H+ | cytosol | - | WP_014832940.1 or A3UG_RS04800 | -

Genes: WP_014830172.1, WP_071530968.1, A3UG_RS22275, A3UG_RS16490, WP_014832940.1, A3UG_RS04800

Subsystem: Steroid metabolism